NAD metabolism in Escherichia coli EC1736
Subsystem of AGORA2 Escherichia coli EC1736, a genome-scale metabolic model of Escherichia coli EC1736, version 2.01. It holds 20 reactions and 26 genes.

1. L-aspartate oxidase (ASPO1), EC 1.4.3.16
   L-aspartate + H2O + O2 → Hydrogen peroxide + Ammonium + Oxaloacetate  (cytosol)
   Genes: ECEC1736_RS09535 or WP_001094279.1

2. L-aspartate oxidase (ASPO5), EC 1.4.3.16
   L-aspartate + Fumarate → H+ + Iminoaspartate + Succinate  (cytosol)

3. quinolinate synthase (QULNS), EC 4.1.99.-
   Dihydroxyacetone phosphate + Iminoaspartate → 2 H2O + phosphate + quinolinate(2-)  (cytosol)
   Genes: 1005538.3.783.peg

4. Nicotinate-Nucleotide Diphosphorylase (Carboxylating) (NNDPR), EC 2.4.2.19
   2 H+ + 5-Phospho-alpha-D-ribose 1-diphosphate + quinolinate(2-) → CO2 + Nicotinate D-ribonucleotide + Diphosphate  (cytosol)
   Genes: 1005538.3.87.peg

5. Nicotinate-Nucleotide Adenylyltransferase (NNATr), EC 2.7.7.1, 2.7.7.18
   ATP + H+ + Nicotinate D-ribonucleotide → Deamino-NAD+ + Diphosphate  (cytosol)
   Genes: 1005538.3.674.peg

6. NAD synthase (nh3) (NADS1), EC 6.3.1.5, 6.3.5.1
   ATP + Deamino-NAD+ + Ammonium → AMP + H+ + NAD+ + Diphosphate  (cytosol)
   Genes: 1005538.3.2226.peg

7. NAD Synthase (Glutamine-Hydrolysing) (NADS2), EC 6.3.5.1
   ATP + Deamino-NAD+ + L-glutamine + H2O → AMP + L-glutamate + H+ + NAD+ + Diphosphate  (cytosol)
   Genes: WP_000970087.1

8. Nicotinate-nucleotide dimethylbenzimidazole phosphoribosyltransferase (NNDMBRT), EC 2.4.2.21
   5,6-Dimethylbenzimidazole + Nicotinate D-ribonucleotide → N1-(5-Phospho-alpha-D-ribosyl)-5,6-dimethylbenzimidazole + H+ + Nicotinate  (cytosol)
   Genes: WP_001193830.1 or ECEC1736_RS12955

9. NAPRTase (NAPRT), EC 2.4.2.11
   H+ + Nicotinate + 5-Phospho-alpha-D-ribose 1-diphosphate → Nicotinate D-ribonucleotide + Diphosphate  (cytosol)
   Genes: ECEC1736_RS20125 or WP_001301736.1

10. Nicotinate D-Ribonucleotide Phosphohydrolase (NT5C), EC 3.1.3.-, 3.1.3.5
   H2O + Nicotinate D-ribonucleotide → Nicotinate D-ribonucleoside + phosphate  (cytosol)
   Genes: ECEC1736_RS22460

11. nucleotide phosphatase (NP1_r), EC 2.4.2.1
   H+ + Nicotinate + alpha-D-Ribose 1-phosphate ⇌ Nicotinate D-ribonucleoside + phosphate  (cytosol)
   Genes: ECEC1736_RS00550 or WP_000224877.1

12. L-aspartate oxidase (ASPO6), EC 1.4.3.16
   L-aspartate + O2 → Hydrogen peroxide + H+ + Iminoaspartate  (cytosol)
   Genes: 1005538.3.3327.peg

13. NAD Kinase (NADK), EC 2.7.1.23
   ATP + NAD+ → ADP + H+ + NADP+  (cytosol)
   Genes: ECEC1736_RS09375

14. NAD kinase (dTTP) (NADK2), EC 2.7.1.23
   dTTP + NAD+ → dTDP + H+ + NADP+  (cytosol)
   Genes: ECEC1736_RS09375

15. NADP phosphatase (NADPPPS), EC 3.1.3.-, 3.1.3.1, 3.1.3.2
   H2O + NADP+ → NAD+ + phosphate  (cytosol)
   Genes: WP_001302045.1

16. nicotinamide-nucleotide adenylyltransferase (NMNAT), EC 2.7.7.1, 2.7.7.18
   ATP + H+ + NMN → NAD+ + Diphosphate  (cytosol)
   Genes: ECEC1736_RS00525 or ECEC1736_RS21770

17. NMN phosphatase (NMNPH), EC 3.1.3.2
   ADP + H+ + NMN → ATP + N-Ribosylnicotinamide  (cytosol)
   Genes: ECEC1736_RS00525 or ECEC1736_RS24790

18. Purine-Nucleoside Phosphorylase (PNP), EC 2.4.2.-, 2.4.2.1
   phosphate + N-Ribosylnicotinamide ⇌ H+ + Nicotinamide + alpha-D-Ribose 1-phosphate  (cytosol)
   Genes: ECEC1736_RS00550 or WP_000224877.1

19. nicotinamidase (NNAM), EC 3.5.1.19
   H2O + Nicotinamide → Nicotinate + Ammonium  (cytosol)
   Genes: ECEC1736_RS14370

20. NAD(P) transhydrogenase (B-specific) (THD1), EC 1.6.1.1
   NAD+ + NADPH ⇌ NADH + NADP+  (cytosol)
   Genes: (WP_001120810.1 or ECEC1736_RS02580) or ECEC1736_RS15155 or (ECEC1736_RS15160 or WP_000014036.1)